Riboflavin metabolism in Gardnerella vaginalis
Subsystem of 2702.299 (emmamglass/Gardnerella_Pangenome), a genome-scale metabolic model of Gardnerella vaginalis. It holds 8 reactions and 11 genes.
The model file names no subsystems; reactions are grouped by the subsystem or pathway that their identifiers have in BiGG, VMH, KEGG or MetaCyc, so a group may be only a fragment of its pathway.
Identifiers like lft:FG051_08620 are KEGG genes, often of other species, which seem to stand in for this genome's matching genes.

1. 5-amino-6-(5-phosphoribitylamino)uracil phosphatase, EC 3.1.3.-, 3.1.3.104
   5-Amino-6--5-phosphoribitylaminouracil + H2O -> 4--1-D-Ribitylamino-5-aminouracil + Phosphate  (cytosol)
   Genes: lft:FG051_08620 or lrr:N134_04880 or sau:SA0832 or erm:EYR00_08350 or erm:EYR00_04730 or bcl:ABC2088

2. 2,5-Diamino-6-(5-Phospho-D-Ribitylamino)Pyrimidin-4(3H)-One:Nad+ 1'-Oxidoreductase, EC 1.1.1.302
   2,5-Diamino-6-(5'-phosphoribosylamino)-4-pyrimidineone + NADH + H+ <-> 2,5-diamino-6-ribitylamino-4(3H)-pyrimidinone 5'-phosphate + NAD  (cytosol)
   Genes: llu:AKJ09_11143

3. 2,5-Diamino-6-(5-Phospho-D-Ribitylamino)Pyrimidin-4(3H)-One:Nadp+ 1'-Oxidoreductase, EC 1.1.1.302
   NADPH + H+ + 2,5-Diamino-6-(5'-phosphoribosylamino)-4-pyrimidineone <-> NADP + 2,5-diamino-6-ribitylamino-4(3H)-pyrimidinone 5'-phosphate  (cytosol)
   Genes: llu:AKJ09_11143

4. R09083, EC 1.13.11.79, 1.14.99.40
   O2 + FMNH2 -> H2O + D-Erythrose4-phosphate + Dimethylbenzimidazole  (cytosol)
   Genes: goc:CXX93_12090

5. FAD nucleotidohydrolase, EC 3.6.1.18, 3.6.1.9
   FAD + H2O -> FMN + AMP + 2 H+  (cytosol)

6. Fmn Hydrolase, EC 3.1.3.-, 3.1.3.102, 3.1.3.2
   FMN + H2O -> Riboflavin + Phosphate + H+  (cytosol)
   Genes: lft:FG051_08620 or erm:EYR00_08350 or erm:EYR00_04730

7. ATP:riboflavin 5'-phosphotransferase, EC 2.7.1.26
   ATP + Riboflavin <-> ADP + FMN  (cytosol)
   Genes: fsa:C5Q98_01020 or sbr:SY1_23010 or lru:HMPREF0538_21955

8. ATP:FMN adenylyltransferase, EC 2.7.7.2
   ATP + FMN -> FAD + PPi  (cytosol)
   Genes: fsa:C5Q98_01020 or sbr:SY1_23010 or lru:HMPREF0538_21955

Genes: lft:FG051_08620, lrr:N134_04880, sau:SA0832, erm:EYR00_08350, erm:EYR00_04730, bcl:ABC2088, fsa:C5Q98_01020, sbr:SY1_23010, lru:HMPREF0538_21955, llu:AKJ09_11143, goc:CXX93_12090